PWY-6386, PWY-6387 in Clostridium acetobutylicum ATCC 824
Subsystem of Generated from BioCyc Pathway/Genome Database (ErlonMendes/Engenharia-Quimica-MATLAB), a genome-scale metabolic model of Clostridium acetobutylicum ATCC 824. It holds 6 reactions and 7 genes.

- L-glutamate -> D-glutamate in the CCO-CYTOSOL. L-Glutamate racemase (EC 5.1.1.3), encoded by CA_C3250.
- UDP-N-acetylmuramoyl-L-alanine + D-glutamate + ATP -> H+ + UDP-N-acetylmuramoyl-L-alanyl--D-glutamate + phosphate + ADP in the CCO-CYTOSOL. UDP-N-acetylmuramoyl-L-alanine:D-glutamate ligase(ADP-forming) (EC 6.3.2.9), encoded by CA_C3194.
- UDP-N-acetyl-alpha-D-glucosamine + phosphoenolpyruvate -> UDP-N-acetyl-alpha-D-glucosamine-enolpyruvate + phosphate in the CCO-CYTOSOL. Phosphoenolpyruvate:UDP-N-acetyl-D-glucosamine (EC 2.5.1.7), encoded by (CA_C2862) or (CA_C3539).
- H+ + NADPH + UDP-N-acetyl-alpha-D-glucosamine-enolpyruvate -> NADP+ + UDP-N-alpha-D-acetylmuramate in the CCO-CYTOSOL. UDP-N-acetylmuramate:NADP+ oxidoreductase (EC 1.3.1.98), encoded by CA_C0510.
- L-alanine + UDP-N-alpha-D-acetylmuramate + ATP -> H+ + UDP-N-acetylmuramoyl-L-alanine + phosphate + ADP in the CCO-CYTOSOL. UDP-N-acetylmuramate:L-alanine ligase (ADP-forming) (EC 6.3.2.8), encoded by CA_C3225.
- 2 D-alanine + ATP -> H+ + D-alanyl-D-alanine + phosphate + ADP in the CCO-CYTOSOL. D-AlanineD-Alanine ligase (ADP-forming) (EC 6.3.2.4), encoded by CA_C2895.

Genes: CA_C3194, CA_C3225, CA_C3250, CA_C2862, CA_C3539, CA_C2895, CA_C0510